Biotin metabolism in Shigella flexneri K 218
Subsystem of AGORA2 Shigella flexneri K 218, a genome-scale metabolic model of Shigella flexneri K 218, version 2.01. It holds 17 reactions and 8 genes.

1. 8-amino-7-oxononanoate synthase (AOXSr), EC 2.3.1.47
   L-alanine + H+ + Pimeloyl-CoA <=> 8-Amino-7-oxononanoate + CO2 + CoA  (cytosol)
   MetaNetX MNXR733

2. adenosylmethionine-8-amino-7-oxononanoate transaminase (AMAOTr), EC 2.6.1.62
   8-Amino-7-oxononanoate + S-Adenosyl-L-methionine <=> S-Adenosyl-4-methylthio-2-oxobutanoate + 7,8-Diaminononanoate  (cytosol)
   Genes: 766146.3.1174.peg
   MetaNetX MNXR700

3. dethiobiotin synthase (DBTS), EC 6.3.3.3
   ATP + CO2 + 7,8-Diaminononanoate => ADP + Dethiobiotin + 3 H+ + phosphate  (cytosol)
   Genes: 766146.3.1178.peg
   MetaNetX MNXR1455

4. Biotin synthase (BTS4), EC 2.8.1.6
   S-Adenosyl-L-methionine + Dethiobiotin + Sulfur => Biotin + 5-Deoxyadenosine + H+ + L-methionine  (cytosol)
   Genes: 766146.3.1175.peg
   MetaNetX MNXR81823

5. Biotin sulfoxide reductase (BSORx), EC 1.-.-.-
   d-biotin d-sulfoxide + H+ + NADH => Biotin + H2O + NAD+  (cytosol)
   Genes: SFK218_RS25515
   MetaNetX MNXR26767

6. Biotin sulfoxide reductase (BSORy), EC 1.-.-.-
   d-biotin d-sulfoxide + H+ + NADPH => Biotin + H2O + NADP+  (cytosol)
   Genes: SFK218_RS25515
   MetaNetX MNXR26768

7. biotin-carboxyl-carrier-protein:carbon-dioxide ligase (ADP-forming) (BTNCLi)
   Holocarboxylase (biotin covalent bound to Lys residue of apoC) + ATP + Bicarbonate => ADP + Carboxybiotin-carboxyl-carrier protein + H+ + phosphate  (cytosol)
   Genes: SFK218_RS21460 and SFK218_RS21455 and SFK218_RS22480 and unknown gene

8. Malonyl-CoA methyltransferase BioC (MALCOAMT), EC 2.1.1.197
   S-Adenosyl-L-methionine + Malonyl-CoA => S-Adenosyl-L-homocysteine + Malonyl-CoA methyl ester  (cytosol)

9. Malonyl-CoA condensation catalyzed by FabH (MALCOACD)
   H+ + Malonyl-[acyl-carrier protein] + Malonyl-CoA methyl ester => 3-ketoglutaryl-ACP methyl ester + CO2 + CoA  (cytosol)

10. 3-ketoacyl-ACP-reductase (FabG) (3OAACPR1)
   3-ketoglutaryl-ACP methyl ester + H+ + NADPH => 3-hydroxyglutaryl-ACP methyl ester + NADP+  (cytosol)

11. 3-hydroxyacyl-ACP-dehydratase (FabZ) (3HACPR1)
   3-hydroxyglutaryl-ACP methyl ester => Enoylglutaryl-ACP methyl ester + H2O  (cytosol)

12. Enoyl-ACP-reductase (FabI) (EACPR1)
   Enoylglutaryl-ACP methyl ester + H+ + NADPH => Glutaryl-ACP methyl ester + NADP+  (cytosol)

13. Glutaryl-ACP condensation catalyzed by FabB or FabF (GACPCD)
   Glutaryl-ACP methyl ester + H+ + Malonyl-[acyl-carrier protein] => 3-ketopimeloyl-ACP methyl ester + acyl carrier protein + CO2  (cytosol)

14. 3-ketoacyl-ACP-reductase (FabG) (3OAACPR2)
   3-ketopimeloyl-ACP methyl ester + H+ + NADPH => 3-hydroxypimeloyl-ACP methyl ester + NADP+  (cytosol)

15. 3-hydroxyacyl-ACP-dehydratase (FabZ) (3HACPR2)
   3-hydroxypimeloyl-ACP methyl ester => Enoylpimeloyl-ACP methyl ester + H2O  (cytosol)

16. Enoyl-ACP-reductase (FabI) (EACPR2)
   Enoylpimeloyl-ACP methyl ester + H+ + NADPH => NADP+ + Pimeloyl-ACP methyl ester  (cytosol)

17. Cleavage of ester from pimeloyl-ACP methyl ester (BioH) (PMACPME), EC 3.1.1.85
   H2O + Pimeloyl-ACP methyl ester => H+ + methanol + Pimeloyl-ACP  (cytosol)
   Genes: 766146.3.5299_4.peg

Genes: 766146.3.1174.peg, SFK218_RS25515, SFK218_RS21460, SFK218_RS21455, SFK218_RS22480, 766146.3.1175.peg, 766146.3.1178.peg, 766146.3.5299_4.peg